One subsystem of 824.5 (emmamglass/PATHGENN), a genome-scale metabolic model of Campylobacter gracilis: 6 reactions and 6 genes.
The model file names no subsystems; reactions are grouped by the subsystem or pathway that their identifiers have in BiGG, VMH, KEGG or MetaCyc, so a group may be only a fragment of its pathway.
The model names genes by KEGG entries, such as ppr:PBPRB0330. These are probably homologs, not this organism's own genes.

1. dimethyl sulfide:menaquinone oxidoreductase, EC 1.8.5.3
   Methyl sulfide + H2O + mql7 <=> DMSO + Menaquinol  (cytosol)
   Genes: ppr:PBPRB0330 or baci:B1NLA3E_19170

2. 3'-Phospho-5'-Adenylyl Sulfate 3'-Phosphohydrolase, EC 3.1.3.7
   H2O + 3-phosphoadenylylsulfate => Phosphate + APS  (cytosol)
   Genes: csto:CGC58_10835 or cgra:CGRAC_0119

3. Phosphoadenylyl-Sulfate Reductase (Thioredoxin), EC 1.8.4.8
   3-phosphoadenylylsulfate + trdrd <=> Adenosine 3-5-bisphosphate + H+ + Sulfite + trdox  (cytosol)
   Genes: mev:Metev_2254

4. Sulfite Reductase (Ferredoxin), EC 1.8.7.1
   6 H+ + Sulfite + 6 Reducedferredoxin => 3 H2O + H2S + 6 Oxidizedferredoxin  (cytosol)

5. hydrogen-sulfide:flavocytochrome c oxidoreductase, EC 1.8.2.3
   2 Cytochrome c3+ + H2S <=> S + H+ + 2 Cytochrome c2+  (cytosol)
   Genes: bprc:D521_0590

6. Amp,Sulfite:Glutathione-Disulfide Oxidoreductase (Adenosine-5'-Phosphosulfate-Forming), EC 1.8.4.9
   AMP + H+ + Sulfite + Oxidized glutathione => 2 GSH + APS  (cytosol)

Subsystem: Sulfur metabolism